De Novo Triacylglycerol Biosynthesis TG(18:0/16:1(9Z)/18:3(6Z,9Z,12Z)) (SMP0133141)

Organism: Mus musculus
Category: Metabolite Pathway / Metabolic

Summary
A triglyceride (TG, triacylglycerol, TAG, or triacylglyceride) is an ester derived from glycerol and three fatty acids. Triglycerides are the main constituents of body fat in humans and other animals, as well as vegetable fat. They are also present in the blood to enable the bidirectional transference of adipose fat and blood glucose from the liver, and are a major component of human skin oils. (Wikipedia) De novo biosynthesis of triglycerides is also known as the phosphatidic acid pathway, and it is mainly associated with the liver and adipose tissue. All membrane-localized enzymes are coloured dark green in the image. First, dihydroxyacetone phosphate (or glycerone phosphate) from glycolysis is used by the cytosolic enzyme glycerol-3-phosphate dehydrogenase [NAD(+)] to synthesize sn-glycerol 3-phosphate. Second, the mitochondrial outer membrane enzyme glycerol-3-phosphate acyltransferase esterifies an acyl-group to the sn-1 position of sn-glycerol 3-phosphate to form 1-acyl-sn-glycerol 3-phosphate (lysophosphatidic acid or LPA). The next three steps are localized to the endoplasmic reticulum membrane. The enzyme 1-acyl-sn-glycerol-3-phosphate acyltransferase converts LPA into phosphatidic acid (1,2-diacyl-sn-glycerol 3-phosphate) by esterifying an acyl-group to the sn-2 position of the glycerol backbone. Next, magnesium-dependent phosphatidate phosphatase catalyzes the conversion of phosphatidic acid into diacylglycerol. Last, the enzyme diacylglycerol O-acyltransferase synthesizes triacylglycerol from diacylglycerol and a fatty acyl-CoA.

Reactions among these elements
1. Dihydroxyacetone phosphate + NADH => Glycerol 3-phosphate + NAD; catalysed by Glycerol-3-phosphate dehydrogenase [NAD(+)], cytoplasmic (Gpd1)
2. Stearoyl-CoA + Glycerol 3-phosphate => Coenzyme A + LysoPA(18:0/0:0); catalysed by Glycerol-3-phosphate acyltransferase (Gpam), glycerol-3-phosphate acyltransferase
3. LysoPA(18:0/0:0) + Palmitoleyl-CoA => Coenzyme A + PA(18:0/16:1(9Z)); catalysed by 1-Acyl-sn-glycerol-3-phosphate acyltransferase
4. PA(18:0/16:1(9Z)) + Water => DG(18:0/16:1(9Z)/0:0) + Phosphate; catalysed by Phosphatidate phosphatase
5. DG(18:0/16:1(9Z)/0:0) + γ-Linolenoyl-CoA => TG(18:0/16:1(9Z)/18:3(6Z,9Z,12Z)) + Coenzyme A; catalysed by Diacylglycerol O-acyltransferase

Proteins
Glycerol-3-phosphate dehydrogenase [NAD(+)], cytoplasmic (Gpd1, P13707)

Metabolites
Coenzyme A; DG(18:0/16:1(9Z)/0:0); Dihydroxyacetone phosphate; Glycerol 3-phosphate; Hydrogen Ion; LysoPA(18:0/0:0); NAD; NADH; PA(18:0/16:1(9Z)); Palmitoleyl-CoA; Phosphate; Stearoyl-CoA; TG(18:0/16:1(9Z)/18:3(6Z,9Z,12Z)); Water; γ-Linolenoyl-CoA

References
PMID 3027100, PMID 3755721, PMID 3015943, PMID 1721057, PMID 16682971, PMID 16141072, PMID 9299423, PMID 14656967, PMID 15367102, PMID 11792863, PMID 11138012, PMID 9789033